Clostridium_innocuum_HFG2 (aitorres2/Analysis-of-Metabolic-Interactions-in-a-Synthetic-Consortium-Including-Butyrogenic-Gut-Microbes): dTDP-N-acetylthomosamine biosynthesis
Organism: [Clostridium] innocuum
3 reactions and 3 genes.

1. dTTP:alpha-D-glucose-1-phosphate thymidylyltransferase, EC 2.7.7.24
   Glucose-1-phosphate + TTP ⇌ PPi + dTDPglucose  (cytosol)
   Genes: contig_54_13773_12907

2. dTDPglucose 4,6-hydro-lyase, EC 4.2.1.46
   dTDPglucose → H2O + dTDP-4-oxo-6-deoxy-D-glucose  (cytosol)
   Genes: contig_54_14803_13820

3. dTDP-4-amino-4,6-dideoxy-D-galactose:2-oxoglutarate aminotransferase, EC 2.6.1.59
   2-Oxoglutarate + dTDP-4-amino-4,6-dideoxy-D-galactose ⇌ L-Glutamate + dTDP-4-oxo-6-deoxy-D-glucose  (cytosol)
   Genes: contig_54_10461_9382

Genes: contig_54_13773_12907, contig_54_14803_13820, contig_54_10461_9382